A KEGG organism pathway
Organism: Neisseria meningitidis 510612 (serogroup A) (Prokaryotes > Bacteria > Betaproteobacteria > Neisseria)
Genes are placed on KEGG's reference pathway by orthology. The organism may not use every step.
Only part of this genome's gene assignments is listed here.

## Reaction sequence 1
1. beta-D-Glucose 6-phosphate => D-Glucono-1,5-lactone 6-phosphate. beta-D-Glucose 6-phosphate + NADP+ <=> D-Glucono-1,5-lactone 6-phosphate + NADPH + H+ (R02736, EC 1.1.1.363, 1.1.1.49). Catalysed by glucose-6-phosphate 1-dehydrogenase: zwf (NMA510612_1786). Alternatively: beta-D-Glucose 6-phosphate + NAD+ <=> D-Glucono-1,5-lactone 6-phosphate + NADH + H+ (R10907, EC 1.1.1.363). Catalysed by glucose-6-phosphate 1-dehydrogenase: zwf.
2. D-Glucono-1,5-lactone 6-phosphate => 6-Phospho-D-gluconate. D-Glucono-1,5-lactone 6-phosphate + H2O <=> 6-Phospho-D-gluconate (R02035, EC 3.1.1.31). Catalysed by 6-phosphogluconolactonase: pgl (NMA510612_1783).
3. 6-Phospho-D-gluconate => D-Ribulose 5-phosphate. 6-Phospho-D-gluconate + NADP+ <=> D-Ribulose 5-phosphate + CO2 + NADPH + H+ (R01528, EC 1.1.1.44). Catalysed by 6-phosphogluconate dehydrogenase: gnd (NMA510612_0288). Alternatively: 6-Phospho-D-gluconate + NAD+ <=> D-Ribulose 5-phosphate + CO2 + NADH + H+ (R10221, EC 1.1.1.343). Catalysed by 6-phosphogluconate dehydrogenase: gnd.
4. D-Ribulose 5-phosphate <=> D-Xylulose 5-phosphate (R01529, EC 5.1.3.1). Catalysed by ribulose-phosphate 3-epimerase: rpe (NMA510612_1568).
5. From the product of step 3: D-Ribulose 5-phosphate <=> D-Ribose 5-phosphate. D-Ribose 5-phosphate <=> D-Ribulose 5-phosphate (R01056, EC 5.3.1.6). Catalysed by ribose 5-phosphate isomerase A: rpiA (NMA510612_1924).
6. D-Ribose 5-phosphate + D-Xylulose 5-phosphate <=> Sedoheptulose 7-phosphate + D-Glyceraldehyde 3-phosphate. Sedoheptulose 7-phosphate + D-Glyceraldehyde 3-phosphate <=> D-Ribose 5-phosphate + D-Xylulose 5-phosphate (R01641, EC 2.2.1.1). Catalysed by transketolase: tkt (NMA510612_1862).
7. Sedoheptulose 7-phosphate + D-Glyceraldehyde 3-phosphate <=> D-Erythrose 4-phosphate + D-Fructose 6-phosphate (R08575, EC 2.2.1.2). Catalysed by transaldolase: tal (NMA510612_2422).
8. D-Erythrose 4-phosphate + D-Xylulose 5-phosphate <=> D-Fructose 6-phosphate + D-Glyceraldehyde 3-phosphate. D-Fructose 6-phosphate + D-Glyceraldehyde 3-phosphate <=> D-Erythrose 4-phosphate + D-Xylulose 5-phosphate (R01067, EC 2.2.1.1). Catalysed by transketolase: tkt.
9. D-Fructose 6-phosphate <=> alpha-D-Glucose 6-phosphate. alpha-D-Glucose 6-phosphate <=> D-Fructose 6-phosphate (R13199, EC 5.3.1.9). Catalysed by glucose-6-phosphate isomerase: pgi1 (NMA510612_1780), pgi2 (NMA510612_2442).
10. alpha-D-Glucose 6-phosphate <=> beta-D-Glucose 6-phosphate (R02739, EC 5.3.1.9). Catalysed by glucose-6-phosphate isomerase: pgi1, pgi2.

## Reaction sequence 2
1. Acetyl-CoA + Oxaloacetate <=> Citrate. Citrate + CoA <=> Acetyl-CoA + H2O + Oxaloacetate (R00351, EC 2.3.3.1, 2.3.3.5). Catalysed by citrate synthase: gltA (NMA510612_1283); 2-methylcitrate synthase: prpC (NMA510612_2316).
2. Citrate => Isocitrate. Citrate <=> cis-Aconitate + H2O (R01325, EC 4.2.1.3). Catalysed by aconitate hydratase 2 / 2-methylisocitrate dehydratase: acnB (NMA510612_1984). Then: Isocitrate <=> cis-Aconitate + H2O (R01900, EC 4.2.1.3). Catalysed by aconitate hydratase 2 / 2-methylisocitrate dehydratase: acnB. Alternatively: Citrate <=> Isocitrate (R01324, EC 4.2.1.3). Catalysed by aconitate hydratase 2 / 2-methylisocitrate dehydratase: acnB.
3. Isocitrate => 2-Oxoglutarate. Isocitrate + NADP+ <=> Oxalosuccinate + NADPH + H+ (R01899, EC 1.1.1.42). Catalysed by isocitrate dehydrogenase: icd (NMA510612_1241). Then: Oxalosuccinate <=> 2-Oxoglutarate + CO2 (R00268, EC 1.1.1.42). Catalysed by isocitrate dehydrogenase: icd. Alternatively: Isocitrate + NADP+ <=> 2-Oxoglutarate + CO2 + NADPH + H+ (R00267, EC 1.1.1.42). Catalysed by isocitrate dehydrogenase: icd.
4. 2-Oxoglutarate + Enzyme N6-(lipoyl)lysine => [Dihydrolipoyllysine-residue succinyltransferase] S-succinyldihydrolipoyllysine. 2-Oxoglutarate + Thiamin diphosphate <=> 3-Carboxy-1-hydroxypropyl-ThPP + CO2 (R00621, EC 1.2.4.2). Catalysed by 2-oxoglutarate dehydrogenase E1 component: sucA (NMA510612_1284). Then: 3-Carboxy-1-hydroxypropyl-ThPP + Enzyme N6-(lipoyl)lysine <=> [Dihydrolipoyllysine-residue succinyltransferase] S-succinyldihydrolipoyllysine + Thiamin diphosphate (R03316, EC 1.2.4.2). Catalysed by 2-oxoglutarate dehydrogenase E1 component: sucA. Alternatively: 2-Oxoglutarate + Enzyme N6-(lipoyl)lysine <=> [Dihydrolipoyllysine-residue succinyltransferase] S-succinyldihydrolipoyllysine + CO2 (R01700, EC 1.2.4.2). Catalysed by 2-oxoglutarate dehydrogenase E1 component: sucA.
5. [Dihydrolipoyllysine-residue succinyltransferase] S-succinyldihydrolipoyllysine => Succinyl-CoA + Enzyme N6-(dihydrolipoyl)lysine. Succinyl-CoA + Enzyme N6-(dihydrolipoyl)lysine <=> CoA + [Dihydrolipoyllysine-residue succinyltransferase] S-succinyldihydrolipoyllysine (R02570, EC 2.3.1.61). Catalysed by 2-oxoglutarate dehydrogenase E2 component (dihydrolipoamide succinyltransferase): sucB (NMA510612_1285).
6. Enzyme N6-(dihydrolipoyl)lysine => Enzyme N6-(lipoyl)lysine. Enzyme N6-(dihydrolipoyl)lysine + NAD+ <=> Enzyme N6-(lipoyl)lysine + NADH + H+ (R07618, EC 1.8.1.4). Catalysed by dihydrolipoyl dehydrogenase: lpdA2 (NMA510612_1276), lpdA1 (NMA510612_1287), lpdA (NMA510612_1723).
7. Succinyl-CoA <=> Succinate. ATP + Succinate + CoA <=> ADP + Orthophosphate + Succinyl-CoA (R00405, EC 6.2.1.5). Catalysed by succinyl-CoA synthetase alpha subunit: sucD (NMA510612_1290); succinyl-CoA synthetase beta subunit: sucC (NMA510612_1289).
8. Succinate <=> Fumarate. Quinone + Succinate <=> Hydroquinone + Fumarate (R02164, EC 1.3.5.1). Catalysed by succinate dehydrogenase flavoprotein subunit: sdhA (NMA510612_1280); succinate dehydrogenase iron-sulfur subunit: sdhB (NMA510612_1281); succinate dehydrogenase cytochrome b subunit: sdhC (NMA510612_1278); succinate dehydrogenase membrane anchor subunit: sdhD (NMA510612_1279).
9. Fumarate <=> (S)-Malate. (S)-Malate <=> Fumarate + H2O (R01082, EC 4.2.1.2). Catalysed by fumarate hydratase, class I: fumA (NMA510612_2037); fumarate hydratase, class II: fumC (NMA510612_1864).
10. (S)-Malate => Oxaloacetate. (S)-Malate + Quinone <=> Oxaloacetate + Hydroquinone (R00361, EC 1.1.5.4). Catalysed by malate dehydrogenase (quinone): mqo (NMA510612_0351).

## Reaction sequence 3
1. Glycerone phosphate <=> D-Glyceraldehyde 3-phosphate. D-Glyceraldehyde 3-phosphate <=> Glycerone phosphate (R01015, EC 5.3.1.1). Catalysed by triosephosphate isomerase (TIM): tpiA (NMA510612_0626).
2. D-Glyceraldehyde 3-phosphate <=> 3-Phospho-D-glyceroyl phosphate. D-Glyceraldehyde 3-phosphate + Orthophosphate + NAD+ <=> 3-Phospho-D-glyceroyl phosphate + NADH + H+ (R01061, EC 1.2.1.12). Catalysed by glyceraldehyde 3-phosphate dehydrogenase (phosphorylating): gapA (NMA510612_0078), gapC (NMA510612_0268).
3. 3-Phospho-D-glyceroyl phosphate <=> 3-Phospho-D-glycerate. ATP + 3-Phospho-D-glycerate <=> ADP + 3-Phospho-D-glyceroyl phosphate (R01512, EC 2.7.2.3). Catalysed by phosphoglycerate kinase: pgk (NMA510612_0281).
4. 3-Phospho-D-glycerate <=> 2-Phospho-D-glycerate. 2-Phospho-D-glycerate <=> 3-Phospho-D-glycerate (R01518, EC 5.4.2.11). Catalysed by 2,3-bisphosphoglycerate-dependent phosphoglycerate mutase: gpmA (NMA510612_2025).
5. 2-Phospho-D-glycerate <=> Phosphoenolpyruvate. 2-Phospho-D-glycerate <=> Phosphoenolpyruvate + H2O (R00658, EC 4.2.1.11). Catalysed by enolase 1/2/3: eno (NMA510612_1655).
6. Phosphoenolpyruvate => Pyruvate. ATP + Pyruvate <=> ADP + Phosphoenolpyruvate (R00200, EC 2.7.1.40). Catalysed by pyruvate kinase: pykA (NMA510612_0188).

## Reaction sequence 4
1. Oxaloacetate + Propanoyl-CoA <=> 2-Methylcitrate. 2-Methylcitrate + CoA <=> Propanoyl-CoA + Oxaloacetate + H2O (R00931, EC 2.3.3.5). Catalysed by 2-methylcitrate synthase: prpC.
2. 2-Methylcitrate => 2-Methyl-trans-aconitate. 2-Methylcitrate <=> 2-Methyl-trans-aconitate + H2O (R11263, EC 4.2.1.117). Catalysed by 2-methylcitrate dehydratase (2-methyl-trans-aconitate forming): acnA (NMA510612_2314).
3. 2-Methyl-trans-aconitate <=> (Z)-But-2-ene-1,2,3-tricarboxylate (R11264, EC 5.3.3.-). Catalysed by 2-methylaconitate isomerase: prpF (NMA510612_2313).
4. (Z)-But-2-ene-1,2,3-tricarboxylate <=> (2S,3R)-3-Hydroxybutane-1,2,3-tricarboxylate. (2S,3R)-3-Hydroxybutane-1,2,3-tricarboxylate <=> (Z)-But-2-ene-1,2,3-tricarboxylate + H2O (R04425, EC 4.2.1.99). Catalysed by aconitate hydratase 2 / 2-methylisocitrate dehydratase: acnB.
5. (2S,3R)-3-Hydroxybutane-1,2,3-tricarboxylate <=> Succinate. (2S,3R)-3-Hydroxybutane-1,2,3-tricarboxylate <=> Pyruvate + Succinate (R00409, EC 4.1.3.30). Catalysed by methylisocitrate lyase: prpB (NMA510612_2317).
6. Succinate <=> Fumarate. Reaction R02164 (sdhA, sdhB, sdhC, sdhD), as in step 8 of reaction sequence 2.
7. Fumarate <=> (S)-Malate. Reaction R01082 (fumA, fumC), as in step 9 of reaction sequence 2.
8. (S)-Malate => Oxaloacetate. Reaction R00361 (mqo), as in step 10 of reaction sequence 2.

## Reaction sequence 5
1. beta-D-Glucose 6-phosphate => D-Glucono-1,5-lactone 6-phosphate. Reaction R02736 (zwf), as in step 1 of reaction sequence 1.
2. D-Glucono-1,5-lactone 6-phosphate => 6-Phospho-D-gluconate. Reaction R02035 (pgl), as in step 2 of reaction sequence 1.
3. 6-Phospho-D-gluconate => 2-Dehydro-3-deoxy-6-phospho-D-gluconate. 6-Phospho-D-gluconate <=> 2-Dehydro-3-deoxy-6-phospho-D-gluconate + H2O (R02036, EC 4.2.1.12). Catalysed by phosphogluconate dehydratase: edd (NMA510612_1787).
4. 2-Dehydro-3-deoxy-6-phospho-D-gluconate <=> D-Glyceraldehyde 3-phosphate + Pyruvate (R05605, EC 4.1.2.14). Catalysed by 2-dehydro-3-deoxyphosphogluconate aldolase / (4S)-4-hydroxy-2-oxoglutarate aldolase: eda (NMA510612_1788).

## Reaction sequence 6
1. Glycine + Lipoylprotein <=> [Protein]-S8-aminomethyldihydrolipoyllysine + CO2 (R03425, EC 1.4.4.2). Catalysed by glycine cleavage system P protein (glycine dehydrogenase): gcvP (NMA510612_2178).
2. [Protein]-S8-aminomethyldihydrolipoyllysine + Tetrahydrofolate <=> Dihydrolipoylprotein + 5,10-Methylenetetrahydrofolate + Ammonia (R04125, EC 2.1.2.10). Catalysed by glycine cleavage system T protein (aminomethyltransferase): gcvT (NMA510612_0855).
3. Dihydrolipoylprotein => Lipoylprotein. Dihydrolipoylprotein + NAD+ <=> Lipoylprotein + NADH + H+ (R03815, EC 1.8.1.4). Catalysed by dihydrolipoyl dehydrogenase: lpdA2, lpdA1, lpdA.
4. From the substrate of step 2: Glycine + Tetrahydrofolate => Ammonia + 5,10-Methylenetetrahydrofolate. Glycine + Tetrahydrofolate + NAD+ <=> 5,10-Methylenetetrahydrofolate + Ammonia + CO2 + NADH + H+ (R01221, EC 1.4.1.27). Catalysed by glycine cleavage system P protein (glycine dehydrogenase): gcvP; dihydrolipoyl dehydrogenase: lpdA2, lpdA1, lpdA; glycine cleavage system T protein (aminomethyltransferase): gcvT; glycine cleavage system H protein: gcvH (NMA510612_0857).

## Reaction sequence 7
1. L-Serine => O-Acetyl-L-serine. L-Serine + Acetyl-CoA <=> O-Acetyl-L-serine + CoA (R00586, EC 2.3.1.30). Catalysed by serine O-acetyltransferase: cysE (NMA510612_0838).
2. O-Acetyl-L-serine + Hydrogen sulfide => L-Cysteine. O-Acetyl-L-serine + Hydrogen sulfide <=> L-Cysteine + Acetate (R00897, EC 2.5.1.47). Catalysed by cysteine synthase: cysK (NMA510612_1090).

## Reaction sequence 8
1. Acetyl-CoA <=> Acetyl phosphate. Acetyl-CoA + Orthophosphate <=> CoA + Acetyl phosphate (R00230, EC 2.3.1.8). Catalysed by phosphate acetyltransferase: NMA510612_0942.
2. Acetyl phosphate <=> Acetate. ATP + Acetate <=> ADP + Acetyl phosphate (R00315, EC 2.7.2.1). Catalysed by acetate kinase: ackA1 (NMA510612_1933), ackA2 (NMA510612_2311).

## Reaction sequence 9 (genes listed for only part of it)
1. CO2 + D-Ribulose 1,5-bisphosphate => 3-Phospho-D-glycerate. Reaction R00024.
2. 3-Phospho-D-glycerate <=> 3-Phospho-D-glyceroyl phosphate. Reaction R01512 (pgk), as in step 3 of reaction sequence 3.
3. 3-Phospho-D-glyceroyl phosphate <=> D-Glyceraldehyde 3-phosphate. Reaction R01061 (gapA, gapC), as in step 2 of reaction sequence 3.
4. D-Glyceraldehyde 3-phosphate <=> Glycerone phosphate. Reaction R01015 (tpiA), as in step 1 of reaction sequence 3.
5. D-Glyceraldehyde 3-phosphate + Glycerone phosphate <=> D-Fructose 1,6-bisphosphate. D-Fructose 1,6-bisphosphate <=> Glycerone phosphate + D-Glyceraldehyde 3-phosphate (R01068, EC 4.1.2.13). Catalysed by fructose-bisphosphate aldolase, class II: fba (NMA510612_0647).
6. D-Fructose 1,6-bisphosphate => D-Fructose 6-phosphate. D-Fructose 1,6-bisphosphate + H2O <=> D-Fructose 6-phosphate + Orthophosphate (R00762, EC 3.1.3.11). Catalysed by fructose-1,6-bisphosphatase I: fbp (NMA510612_1398).
7. D-Fructose 6-phosphate + D-Glyceraldehyde 3-phosphate <=> D-Erythrose 4-phosphate + D-Xylulose 5-phosphate. Reaction R01067 (tkt), as in step 8 of reaction sequence 1.
8. D-Erythrose 4-phosphate + Glycerone phosphate => Sedoheptulose 1,7-bisphosphate. Sedoheptulose 1,7-bisphosphate <=> Glycerone phosphate + D-Erythrose 4-phosphate (R01829, EC 4.1.2.13). Catalysed by fructose-bisphosphate aldolase, class II: fba.
9. From the product of step 7: D-Erythrose 4-phosphate + D-Fructose 6-phosphate <=> Sedoheptulose 7-phosphate + D-Glyceraldehyde 3-phosphate. Reaction R08575 (tal), as in step 7 of reaction sequence 1.
10. From the product of step 8: Sedoheptulose 1,7-bisphosphate => Sedoheptulose 7-phosphate. Reaction R01845.
11. Sedoheptulose 7-phosphate + D-Glyceraldehyde 3-phosphate <=> D-Ribose 5-phosphate + D-Xylulose 5-phosphate. Reaction R01641 (tkt), as in step 6 of reaction sequence 1.
12. D-Ribose 5-phosphate <=> D-Ribulose 5-phosphate. Reaction R01056 (rpiA), as in step 5 of reaction sequence 1.
13. From the product of step 11: D-Xylulose 5-phosphate <=> D-Ribulose 5-phosphate. Reaction R01529 (rpe), as in step 4 of reaction sequence 1.
14. D-Ribulose 5-phosphate => D-Ribulose 1,5-bisphosphate. Reaction R01523.

## Reaction sequence 10 (genes listed for only part of it)
1. 3-Phospho-D-glycerate => 3-Phosphonooxypyruvate. Reaction R01513.
2. 3-Phosphonooxypyruvate => O-Phospho-L-serine. O-Phospho-L-serine + 2-Oxoglutarate <=> 3-Phosphonooxypyruvate + L-Glutamate (R04173, EC 2.6.1.52). Catalysed by phosphoserine aminotransferase: serC (NMA510612_2127).
3. O-Phospho-L-serine => L-Serine. O-Phospho-L-serine + H2O <=> L-Serine + Orthophosphate (R00582, EC 3.1.3.3). Catalysed by phosphoserine phosphatase: serB (NMA510612_1315).

## Reaction sequence 11 (genes listed for only part of it)
1. Phosphoenolpyruvate => Oxaloacetate. Orthophosphate + Oxaloacetate <=> H2O + Phosphoenolpyruvate + CO2 (R00345, EC 4.1.1.31). Catalysed by phosphoenolpyruvate carboxylase: ppc (NMA510612_0397).
2. Oxaloacetate <=> (S)-Malate. Reaction R00343.
3. (S)-Malate <=> Pyruvate + CO2. (S)-Malate + NADP+ <=> Pyruvate + CO2 + NADPH + H+ (R00216, EC 1.1.1.40). Catalysed by malate dehydrogenase (oxaloacetate-decarboxylating)(NADP+): maeA (NMA510612_0974).
4. Pyruvate => Phosphoenolpyruvate. Reaction R00206.

## Further reactions
* Acetyl-CoA => Malonyl-CoA. ATP + Acetyl-CoA + HCO3- <=> ADP + Orthophosphate + Malonyl-CoA (R00742, EC 6.4.1.2). Catalysed by acetyl-CoA carboxylase, biotin carboxylase subunit: accC (NMA510612_0658); acetyl-CoA carboxylase carboxyl transferase subunit alpha: accA (NMA510612_1500); acetyl-CoA carboxylase carboxyl transferase subunit beta: accD (NMA510612_0986); acetyl-CoA carboxylase biotin carboxyl carrier protein: accB (NMA510612_0659).
* Pyruvate => Phosphoenolpyruvate. ATP + Pyruvate + H2O <=> AMP + Phosphoenolpyruvate + Orthophosphate (R00199, EC 2.7.9.2). Catalysed by pyruvate, water dikinase: ppsA (NMA510612_0925).
* alpha-D-Glucose => alpha-D-Glucose 6-phosphate. ATP + alpha-D-Glucose <=> ADP + alpha-D-Glucose 6-phosphate (R01786, EC 2.7.1.2). Catalysed by glucokinase: glk (NMA510612_1782).
* Hydrogen peroxide => Oxygen. 2 Hydrogen peroxide <=> Oxygen + 2 H2O (R00009, EC 1.11.1.6). Catalysed by catalase: katA (NMA510612_0053).
* Glycine => L-Serine. 5,10-Methylenetetrahydrofolate + Glycine + H2O <=> Tetrahydrofolate + L-Serine (R00945, EC 2.1.2.1). Catalysed by glycine hydroxymethyltransferase: glyA (NMA510612_1393).
* Hydroxypyruvate => D-Glycerate. D-Glycerate + NAD+ <=> Hydroxypyruvate + NADH + H+ (R01388, EC 1.1.1.29). Catalysed by glycerate dehydrogenase: hprA (NMA510612_0297).
* Formate + Tetrahydrofolate => 10-Formyltetrahydrofolate. Tetrahydrofolate + Formate + ATP <=> ADP + Orthophosphate + 10-Formyltetrahydrofolate (R00943, EC 6.3.4.3). Catalysed by formate--tetrahydrofolate ligase: fhs (NMA510612_0683).
* 10-Formyltetrahydrofolate => 5,10-Methenyltetrahydrofolate. 5,10-Methenyltetrahydrofolate + H2O <=> 10-Formyltetrahydrofolate + H+ (R01655, EC 3.5.4.9). Catalysed by methylenetetrahydrofolate dehydrogenase (NADP+) / methenyltetrahydrofolate cyclohydrolase: folD (NMA510612_0372).
* 5,10-Methenyltetrahydrofolate => 5,10-Methylenetetrahydrofolate. 5,10-Methylenetetrahydrofolate + NADP+ <=> 5,10-Methenyltetrahydrofolate + NADPH (R01220, EC 1.5.1.5). Catalysed by methylenetetrahydrofolate dehydrogenase (NADP+) / methenyltetrahydrofolate cyclohydrolase: folD.
* 5,10-Methylenetetrahydrofolate => 5-Methyltetrahydrofolate. 5-Methyltetrahydrofolate + NAD+ <=> 5,10-Methylenetetrahydrofolate + NADH + H+ (R07168, EC 1.5.1.54). Catalysed by methylenetetrahydrofolate reductase (NADH): metF (NMA510612_1271).
* D-Ribose 5-phosphate <=> 5-Phospho-alpha-D-ribose 1-diphosphate. ATP + D-Ribose 5-phosphate <=> AMP + 5-Phospho-alpha-D-ribose 1-diphosphate (R01049, EC 2.7.6.1). Catalysed by ribose-phosphate pyrophosphokinase: prsA (NMA510612_1214).
* Pyruvate => Acetyl-CoA. Pyruvate + CoA + NAD+ <=> Acetyl-CoA + CO2 + NADH + H+ (R00209, EC 1.2.1.104). Catalysed by pyruvate dehydrogenase E1 component: aceE (NMA510612_1721); dihydrolipoyl dehydrogenase: lpdA2, lpdA1, lpdA; pyruvate dehydrogenase E2 component (dihydrolipoyllysine-residue acetyltransferase): aceF (NMA510612_1722).
* 2-Oxoglutarate => Succinyl-CoA. 2-Oxoglutarate + CoA + NAD+ <=> Succinyl-CoA + CO2 + NADH + H+ (R08549, EC 1.2.1.105). Catalysed by 2-oxoglutarate dehydrogenase E1 component: sucA; dihydrolipoyl dehydrogenase: lpdA2, lpdA1, lpdA; 2-oxoglutarate dehydrogenase E2 component (dihydrolipoamide succinyltransferase): sucB.
* alpha-D-Glucose 6-phosphate <=> beta-D-Fructose 6-phosphate (R02740, EC 5.3.1.9). Catalysed by glucose-6-phosphate isomerase: pgi1, pgi2.
* L-Serine => Ammonia + Pyruvate. L-Serine <=> Pyruvate + Ammonia (R00220, EC 4.3.1.17, 4.3.1.19). Catalysed by L-serine dehydratase: sdaA (NMA510612_0067); threonine dehydratase: ilvA (NMA510612_1217).
* D-Gluconic acid => 6-Phospho-D-gluconate. ATP + D-Gluconic acid <=> ADP + 6-Phospho-D-gluconate (R01737, EC 2.7.1.12). Catalysed by gluconokinase: gntK (NMA510612_0444).
* Formaldehyde => Formate. S-Formylglutathione + H2O <=> Formate + Glutathione (R00527, EC 3.1.2.12). Catalysed by S-formylglutathione hydrolase: esd (NMA510612_1679).
* Formaldehyde => Formate. S-(Hydroxymethyl)glutathione + NAD+ <=> S-Formylglutathione + NADH + H+ (R06983, EC 1.1.1.284). Catalysed by S-(hydroxymethyl)glutathione dehydrogenase / alcohol dehydrogenase: adhC (NMA510612_1678).

Name of this pathway: Carbon metabolism - Neisseria meningitidis 510612 (serogroup A)
KEGG pathway nmx01200
Class: Pathway map

Carbon metabolism is the most basic aspect of life. This map presents an overall view of central carbon metabolism, where the number of carbons is shown for each compound denoted by a circle, excluding a cofactor (CoA, CoM, THF, or THMPT) that is replaced by an asterisk. The map contains carbon utilization pathways of glycolysis (map00010), pentose phosphate pathway (map00030), and citrate cycle (map00020), and six known carbon fixation pathways (map00710 and map00720) as well as some pathways of methane metabolism (map00680). The six carbon fixation pathways are: (1) reductive pentose phosphate cycle (Calvin cycle) in plants and cyanobacteria that perform oxygenic photosynthesis, (2) reductive citrate cycle in photosynthetic green sulfur bacteria and some chemolithoautotrophs, (3) 3-hydroxypropionate bi-cycle in photosynthetic green nonsulfur bacteria, two variants of 4-hydroxybutyrate pathways in Crenarchaeota called (4) hydroxypropionate-hydroxybutyrate cycle and (5) dicarboxylate-hydroxybutyrate cycle, and (6) reductive acetyl-CoA pathway in methanogenic bacteria.

## Modules complete in this genome
* Cysteine biosynthesis, serine => cysteine (M00021)
* Citrate cycle, first carbon oxidation, oxaloacetate => 2-oxoglutarate (M00010)
* Citrate cycle, second carbon oxidation, 2-oxoglutarate => oxaloacetate (M00011)
* Glycolysis, core module involving three-carbon compounds (M00002)
* Pentose phosphate pathway (Pentose phosphate cycle) (M00004)
* PRPP biosynthesis, ribose-5P => PRPP (M00005)
* Pentose phosphate pathway, oxidative phase, glucose-6P => ribulose-5P (M00006)
* Pentose phosphate pathway, non-oxidative phase, fructose-6P => ribose-5P (M00007)
* Entner-Doudoroff pathway, glucose-6P => glyceraldehyde-3P + pyruvate (M00008)
* Citrate cycle (TCA cycle, Krebs cycle) (M00009)
* Glycine cleavage system (M00621)
* Phosphate acetyltransferase-acetate kinase pathway, acetyl-CoA => acetate (M00579)
* Pyruvate oxidation, pyruvate => acetyl-CoA (M00307)
* Methylcitrate cycle (M00982)
